# Cysteine and methionine metabolism - Polaribacter sp. MED152
KEGG pathway pom00270
Organism: Polaribacter sp. MED152 (Prokaryotes > Bacteria > Bacteroidota > Polaribacter)
The steps and any description are KEGG's general ones. This genome's genes are matched to them by orthology.
Class: Metabolism > Amino acid metabolism

[Methionine degradation (module M00035, complete in this genome)]
Step 1: L-Methionine => S-Adenosyl-L-methionine. Orthophosphate + Diphosphate + S-Adenosyl-L-methionine <=> ATP + L-Methionine + H2O (R00177, EC 2.5.1.6). Catalysed by S-adenosylmethionine synthetase: metK (MED152_06215).
Step 2: S-Adenosyl-L-methionine => S-Adenosyl-L-homocysteine. S-Adenosyl-L-methionine + DNA cytosine <=> S-Adenosyl-L-homocysteine + 5-Methylcytosine in DNA (R04858, EC 2.1.1.37). Catalysed by DNA (cytosine-5)-methyltransferase 1: dcm (MED152_07385).
Step 3: S-Adenosyl-L-homocysteine => L-Homocysteine. S-Adenosyl-L-homocysteine + H2O <=> Adenosine + L-Homocysteine (R00192, EC 3.13.2.1). Catalysed by adenosylhomocysteinase: MED152_09760.
Step 4: L-Serine + L-Homocysteine => L-Cystathionine. L-Serine + L-Homocysteine <=> L-Cystathionine + H2O (R01290, EC 4.2.1.22). Catalysed by cystathionine beta-synthase: cysK (MED152_00895), cbs (MED152_03850).

[Methionine biosynthesis, aspartate => homoserine => methionine (module M00017, partly present)]
Step 1: L-Aspartate => 4-Phospho-L-aspartate. ATP + L-Aspartate <=> ADP + 4-Phospho-L-aspartate (R00480, EC 2.7.2.4). Catalysed by aspartate kinase: lysC (MED152_07765); bifunctional aspartokinase / homoserine dehydrogenase 1: MED152_10190, MED152_06205.
Step 2: 4-Phospho-L-aspartate => L-Aspartate 4-semialdehyde. L-Aspartate 4-semialdehyde + Orthophosphate + NADP+ <=> 4-Phospho-L-aspartate + NADPH + H+ (R02291, EC 1.2.1.11). Catalysed by aspartate-semialdehyde dehydrogenase: asd (MED152_10410).
Step 3: L-Aspartate 4-semialdehyde <=> L-Homoserine. L-Homoserine + NAD+ <=> L-Aspartate 4-semialdehyde + NADH + H+ (R01773, EC 1.1.1.3). Catalysed by bifunctional aspartokinase / homoserine dehydrogenase 1: MED152_10190, MED152_06205. Alternatively: L-Homoserine + NADP+ <=> L-Aspartate 4-semialdehyde + NADPH + H+ (R01775, EC 1.1.1.3). Catalysed by bifunctional aspartokinase / homoserine dehydrogenase 1: MED152_10190, MED152_06205.
Step 4: L-Homoserine <=> O-Succinyl-L-homoserine. Reaction R01777. No gene is listed for this step.
Step 5: O-Succinyl-L-homoserine => L-Cystathionine. Reaction R03260. No gene is listed for this step.
Step 6: From the product of step 3: L-Homoserine => O-Phospho-L-homoserine. ATP + L-Homoserine <=> ADP + O-Phospho-L-homoserine (R01771, EC 2.7.1.39). Catalysed by homoserine kinase: thrB (MED152_10185).
Step 7: O-Phospho-L-homoserine => L-Cystathionine. Reaction R13363. No gene is listed for this step.
Step 8: L-Cystathionine => L-Homocysteine. L-Cystathionine + H2O <=> L-Homocysteine + Ammonia + Pyruvate (R01286, EC 4.4.1.13). Catalysed by cysteine-S-conjugate beta-lyase: MED152_01735, MED152_07705.
Step 9: L-Homocysteine => L-Methionine. 5-Methyltetrahydrofolate + L-Homocysteine <=> Tetrahydrofolate + L-Methionine (R00946, EC 2.1.1.13). Catalysed by 5-methyltetrahydrofolate--homocysteine methyltransferase: metH (MED152_06120), MED152_06125.

[Further reactions]
* L-Serine <=> O-Acetyl-L-serine. L-Serine + Acetyl-CoA <=> O-Acetyl-L-serine + CoA (R00586, EC 2.3.1.30). Catalysed by serine O-acetyltransferase: cysE (MED152_06135).
* L-Methionine => Methanethiol. L-Methionine + H2O <=> Methanethiol + Ammonia + 2-Oxobutanoate (R00654, EC 4.4.1.11). Catalysed by methionine-gamma-lyase: MED152_06030.
* Methanethiol => L-Methionine. O-Acetyl-L-homoserine + Methanethiol <=> L-Methionine + Acetate (R00651, EC 2.5.1.49). Catalysed by O-acetylhomoserine (thiol)-lyase: MED152_06210.
* O-Acetyl-L-homoserine => L-Homocysteine. O-Acetyl-L-homoserine + Hydrogen sulfide <=> L-Homocysteine + Acetate (R01287, EC 2.5.1.49). Catalysed by O-acetylhomoserine (thiol)-lyase: MED152_06210.
* O-Acetyl-L-homoserine => L-Homocysteine. O-Acetyl-L-homoserine + Thiosulfate + Thioredoxin + H+ <=> L-Homocysteine + Sulfite + Thioredoxin disulfide + Acetate (R02026). Catalysed by O-acetylhomoserine (thiol)-lyase: MED152_06210.
* 2-Oxobutanoate <=> (S)-2-Aminobutanoate. (S)-2-Aminobutanoate + 2-Oxoglutarate <=> 2-Oxobutanoate + L-Glutamate (R10991, EC 2.6.1.42). Catalysed by branched-chain amino acid aminotransferase: MED152_12009, MED152_00220.
* O-Succinyl-L-homoserine => L-Homocysteine. O-Succinyl-L-homoserine + Hydrogen sulfide <=> L-Homocysteine + Succinate (R01288, EC 2.5.1.-). Catalysed by O-succinylhomoserine sulfhydrylase: MED152_06200.
* L-Cysteine <=> Pyruvate. L-Cysteine + H2O <=> Hydrogen sulfide + Pyruvate + Ammonia (R00782, EC 4.4.1.13). Catalysed by cysteine-S-conjugate beta-lyase: MED152_01735, MED152_07705.
* 3-Sulfino-L-alanine => 3-Sulfinylpyruvate. 3-Sulfino-L-alanine + 2-Oxoglutarate <=> 3-Sulfinylpyruvate + L-Glutamate (R02619, EC 2.6.1.1). Catalysed by aspartate aminotransferase: MED152_06410, MED152_03775.
* L-Cysteine <=> Mercaptopyruvate. L-Cysteine + 2-Oxoglutarate <=> Mercaptopyruvate + Glutamate (R00896, EC 2.6.1.1). Catalysed by aspartate aminotransferase: MED152_06410, MED152_03775.
* L-Cysteate <=> 3-Sulfopyruvate. L-Cysteate + 2-Oxoglutarate <=> 3-Sulfopyruvate + L-Glutamate (R02433, EC 2.6.1.1). Catalysed by aspartate aminotransferase: MED152_06410, MED152_03775.
* L-Cystine => Thiocysteine. L-Cystine + H2O <=> Pyruvate + Ammonia + Thiocysteine (R02408, EC 4.4.1.13). Catalysed by cysteine-S-conjugate beta-lyase: MED152_01735, MED152_07705.
* L-Serine => Dehydroalanine. L-Serine <=> Dehydroalanine + H2O (R00590, EC 4.3.1.17). Catalysed by L-serine dehydratase: sdaA (MED152_12839).
* O-Phospho-L-serine <=> 3-Phosphonooxypyruvate. O-Phospho-L-serine + 2-Oxoglutarate <=> 3-Phosphonooxypyruvate + L-Glutamate (R04173, EC 2.6.1.52). Catalysed by phosphoserine aminotransferase: serC (MED152_01510).
* 3-Phosphonooxypyruvate <=> 3-Phospho-D-glycerate. 3-Phospho-D-glycerate + NAD+ <=> 3-Phosphonooxypyruvate + NADH + H+ (R01513, EC 1.1.1.95). Catalysed by D-3-phosphoglycerate dehydrogenase / 2-oxoglutarate reductase: MED152_12744, MED152_08850, serA (MED152_01505).
* 1-Aminocyclopropane-1-carboxylate => 2-Oxobutanoate. 1-Aminocyclopropane-1-carboxylate + H2O <=> 2-Oxobutanoate + Ammonia (R00997, EC 3.5.99.7). Catalysed by 1-aminocyclopropane-1-carboxylate deaminase: MED152_11329.
* O-Acetyl-L-serine => S-Sulfo-L-cysteine. O-Acetyl-L-serine + Thiosulfate <=> S-Sulfo-L-cysteine + Acetate (R03132, EC 2.5.1.144). Catalysed by S-sulfo-L-cysteine synthase (O-acetyl-L-serine-dependent): cysM (MED152_06130).
* L-Methionine S-oxide => L-Methionine. L-Methionine + Thioredoxin disulfide + H2O <=> L-Methionine S-oxide + Thioredoxin (R02025, EC 1.8.4.14). Catalysed by L-methionine (R)-S-oxide reductase: MED152_11204.
* (2R)-3-Sulfolactate <=> 3-Sulfopyruvate. (2R)-3-Sulfolactate + NAD+ <=> 3-Sulfopyruvate + NADH + H+ (R07136, EC 1.1.1.37). Catalysed by malate dehydrogenase: mdh (MED152_12129).

[Modules complete in this genome]
* Methionine degradation (M00035)
